Fatty acid metabolism - Streptomyces profundus
KEGG pathway sprf01212
Organism: Streptomyces profundus (Prokaryotes > Bacteria > Actinomycetota > Streptomyces)
Genes are placed on KEGG's reference pathway by orthology. The organism may not use every step.
Class: Pathway map

beta-Oxidation (module M00087, complete in this genome)
Step 1: Palmitoyl-CoA => trans-Hexadec-2-enoyl-CoA. Palmitoyl-CoA + FAD <=> trans-Hexadec-2-enoyl-CoA + FADH2 (R01279, EC 1.3.3.6, 1.3.8.8). Catalysed by acyl-CoA oxidase: K4G22_20275; long-chain-acyl-CoA dehydrogenase: K4G22_06830.
Step 2: trans-Hexadec-2-enoyl-CoA <=> (S)-3-Hydroxyhexadecanoyl-CoA. (S)-3-Hydroxyhexadecanoyl-CoA <=> trans-Hexadec-2-enoyl-CoA + H2O (R04738, EC 4.2.1.17). Catalysed by enoyl-CoA hydratase: K4G22_06855, K4G22_30200; 3-hydroxyacyl-CoA dehydrogenase / enoyl-CoA hydratase / 3-hydroxybutyryl-CoA epimerase: K4G22_06840.
Step 3: (S)-3-Hydroxyhexadecanoyl-CoA <=> 3-Oxopalmitoyl-CoA. (S)-3-Hydroxyhexadecanoyl-CoA + NAD+ <=> 3-Oxopalmitoyl-CoA + NADH + H+ (R04737, EC 1.1.1.35). Catalysed by 3-hydroxyacyl-CoA dehydrogenase / enoyl-CoA hydratase / 3-hydroxybutyryl-CoA epimerase: K4G22_06840.
Step 4: 3-Oxopalmitoyl-CoA <=> Tetradecanoyl-CoA + Acetyl-CoA. Tetradecanoyl-CoA + Acetyl-CoA <=> CoA + 3-Oxopalmitoyl-CoA (R03991, EC 2.3.1.16). Catalysed by acetyl-CoA acyltransferase: K4G22_25055.
Step 5: Tetradecanoyl-CoA => trans-Tetradec-2-enoyl-CoA. Tetradecanoyl-CoA + FAD <=> trans-Tetradec-2-enoyl-CoA + FADH2 (R03990, EC 1.3.3.6, 1.3.8.8). Catalysed by acyl-CoA oxidase: K4G22_20275; long-chain-acyl-CoA dehydrogenase: K4G22_06830.
Step 6: trans-Tetradec-2-enoyl-CoA <=> (S)-3-Hydroxytetradecanoyl-CoA. (S)-3-Hydroxytetradecanoyl-CoA <=> trans-Tetradec-2-enoyl-CoA + H2O (R04740, EC 4.2.1.17). Catalysed by enoyl-CoA hydratase: K4G22_06855, K4G22_30200; 3-hydroxyacyl-CoA dehydrogenase / enoyl-CoA hydratase / 3-hydroxybutyryl-CoA epimerase: K4G22_06840.
Step 7: (S)-3-Hydroxytetradecanoyl-CoA <=> 3-Oxotetradecanoyl-CoA. (S)-3-Hydroxytetradecanoyl-CoA + NAD+ <=> 3-Oxotetradecanoyl-CoA + NADH (R04739, EC 1.1.1.35). Catalysed by 3-hydroxyacyl-CoA dehydrogenase / enoyl-CoA hydratase / 3-hydroxybutyryl-CoA epimerase: K4G22_06840.
Step 8: 3-Oxotetradecanoyl-CoA <=> Lauroyl-CoA + Acetyl-CoA. Lauroyl-CoA + Acetyl-CoA <=> CoA + 3-Oxotetradecanoyl-CoA (R03858, EC 2.3.1.16). Catalysed by acetyl-CoA acyltransferase: K4G22_25055.
Step 9: Lauroyl-CoA => 2-trans-Dodecenoyl-CoA. Lauroyl-CoA + FAD <=> 2-trans-Dodecenoyl-CoA + FADH2 (R03857, EC 1.3.3.6, 1.3.8.8). Catalysed by acyl-CoA oxidase: K4G22_20275; long-chain-acyl-CoA dehydrogenase: K4G22_06830.
Step 10: 2-trans-Dodecenoyl-CoA <=> (S)-3-Hydroxydodecanoyl-CoA. (S)-3-Hydroxydodecanoyl-CoA <=> 2-trans-Dodecenoyl-CoA + H2O (R04170, EC 4.2.1.17). Catalysed by enoyl-CoA hydratase: K4G22_06855, K4G22_30200; 3-hydroxyacyl-CoA dehydrogenase / enoyl-CoA hydratase / 3-hydroxybutyryl-CoA epimerase: K4G22_06840.
Step 11: (S)-3-Hydroxydodecanoyl-CoA <=> 3-Oxododecanoyl-CoA. (S)-3-Hydroxydodecanoyl-CoA + NAD+ <=> 3-Oxododecanoyl-CoA + NADH + H+ (R04741, EC 1.1.1.35). Catalysed by 3-hydroxyacyl-CoA dehydrogenase / enoyl-CoA hydratase / 3-hydroxybutyryl-CoA epimerase: K4G22_06840.
Step 12: 3-Oxododecanoyl-CoA <=> Decanoyl-CoA + Acetyl-CoA. Decanoyl-CoA + Acetyl-CoA <=> CoA + 3-Oxododecanoyl-CoA (R04742, EC 2.3.1.16). Catalysed by acetyl-CoA acyltransferase: K4G22_25055.
Step 13: Decanoyl-CoA => trans-Dec-2-enoyl-CoA. Decanoyl-CoA + FAD <=> trans-Dec-2-enoyl-CoA + FADH2 (R04754, EC 1.3.3.6, 1.3.8.8). Catalysed by acyl-CoA oxidase: K4G22_20275; long-chain-acyl-CoA dehydrogenase: K4G22_06830.
Step 14: trans-Dec-2-enoyl-CoA <=> (S)-Hydroxydecanoyl-CoA. (S)-Hydroxydecanoyl-CoA <=> trans-Dec-2-enoyl-CoA + H2O (R04744, EC 4.2.1.17). Catalysed by enoyl-CoA hydratase: K4G22_06855, K4G22_30200; 3-hydroxyacyl-CoA dehydrogenase / enoyl-CoA hydratase / 3-hydroxybutyryl-CoA epimerase: K4G22_06840.
Step 15: (S)-Hydroxydecanoyl-CoA <=> 3-Oxodecanoyl-CoA. Reaction R04743. No gene is listed for this step.
Step 16: 3-Oxodecanoyl-CoA <=> Octanoyl-CoA + Acetyl-CoA. Octanoyl-CoA + Acetyl-CoA <=> CoA + 3-Oxodecanoyl-CoA (R03778, EC 2.3.1.16). Catalysed by acetyl-CoA acyltransferase: K4G22_25055.
Step 17: Octanoyl-CoA => trans-Oct-2-enoyl-CoA. Octanoyl-CoA + FAD <=> trans-Oct-2-enoyl-CoA + FADH2 (R03777, EC 1.3.3.6, 1.3.8.8). Catalysed by acyl-CoA oxidase: K4G22_20275; long-chain-acyl-CoA dehydrogenase: K4G22_06830.
Step 18: trans-Oct-2-enoyl-CoA <=> (S)-3-Hydroxyoctanoyl-CoA. (S)-3-Hydroxyoctanoyl-CoA <=> trans-Oct-2-enoyl-CoA + H2O (R04746, EC 4.2.1.17). Catalysed by enoyl-CoA hydratase: K4G22_06855, K4G22_30200; 3-hydroxyacyl-CoA dehydrogenase / enoyl-CoA hydratase / 3-hydroxybutyryl-CoA epimerase: K4G22_06840.
Step 19: (S)-3-Hydroxyoctanoyl-CoA <=> 3-Oxooctanoyl-CoA. (S)-3-Hydroxyoctanoyl-CoA + NAD+ <=> 3-Oxooctanoyl-CoA + NADH + H+ (R04745, EC 1.1.1.35). Catalysed by 3-hydroxyacyl-CoA dehydrogenase / enoyl-CoA hydratase / 3-hydroxybutyryl-CoA epimerase: K4G22_06840.
Step 20: 3-Oxooctanoyl-CoA <=> Hexanoyl-CoA + Acetyl-CoA. Hexanoyl-CoA + Acetyl-CoA <=> CoA + 3-Oxooctanoyl-CoA (R04747, EC 2.3.1.16). Catalysed by acetyl-CoA acyltransferase: K4G22_25055.
Step 21: Hexanoyl-CoA => trans-Hex-2-enoyl-CoA. Hexanoyl-CoA + FAD <=> trans-Hex-2-enoyl-CoA + FADH2 (R04751, EC 1.3.3.6, 1.3.8.8). Catalysed by acyl-CoA oxidase: K4G22_20275; long-chain-acyl-CoA dehydrogenase: K4G22_06830.
Step 22: trans-Hex-2-enoyl-CoA <=> (S)-Hydroxyhexanoyl-CoA. (S)-Hydroxyhexanoyl-CoA <=> trans-Hex-2-enoyl-CoA + H2O (R04749, EC 4.2.1.17). Catalysed by enoyl-CoA hydratase: K4G22_06855, K4G22_30200; 3-hydroxyacyl-CoA dehydrogenase / enoyl-CoA hydratase / 3-hydroxybutyryl-CoA epimerase: K4G22_06840.
Step 23: (S)-Hydroxyhexanoyl-CoA <=> 3-Oxohexanoyl-CoA. (S)-Hydroxyhexanoyl-CoA + NAD+ <=> 3-Oxohexanoyl-CoA + NADH + H+ (R04748, EC 1.1.1.35). Catalysed by 3-hydroxyacyl-CoA dehydrogenase / enoyl-CoA hydratase / 3-hydroxybutyryl-CoA epimerase: K4G22_06840.
Step 24: 3-Oxohexanoyl-CoA <=> Butanoyl-CoA + Acetyl-CoA. Acetyl-CoA + Butanoyl-CoA <=> CoA + 3-Oxohexanoyl-CoA (R01177, EC 2.3.1.16, 2.3.1.9). Catalysed by acetyl-CoA C-acetyltransferase: K4G22_06835, K4G22_07060, K4G22_18660, K4G22_26075; acetyl-CoA acyltransferase: K4G22_25055.
Step 25: Butanoyl-CoA <=> Crotonoyl-CoA. Butanoyl-CoA + FAD <=> FADH2 + Crotonoyl-CoA (R01175, EC 1.3.3.6). Catalysed by acyl-CoA oxidase: K4G22_20275.
Step 26: Crotonoyl-CoA <=> (S)-3-Hydroxybutanoyl-CoA. (S)-3-Hydroxybutanoyl-CoA <=> Crotonoyl-CoA + H2O (R03026, EC 4.2.1.17). Catalysed by enoyl-CoA hydratase: K4G22_06855, K4G22_30200; 3-hydroxyacyl-CoA dehydrogenase / enoyl-CoA hydratase / 3-hydroxybutyryl-CoA epimerase: K4G22_06840.
Step 27: (S)-3-Hydroxybutanoyl-CoA <=> Acetoacetyl-CoA. (S)-3-Hydroxybutanoyl-CoA + NAD+ <=> Acetoacetyl-CoA + NADH + H+ (R01975, EC 1.1.1.35). Catalysed by 3-hydroxyacyl-CoA dehydrogenase / enoyl-CoA hydratase / 3-hydroxybutyryl-CoA epimerase: K4G22_06840.
Step 28: Acetoacetyl-CoA <=> Acetyl-CoA. 2 Acetyl-CoA <=> CoA + Acetoacetyl-CoA (R00238, EC 2.3.1.16, 2.3.1.9). Catalysed by acetyl-CoA C-acetyltransferase: K4G22_06835, K4G22_07060, K4G22_18660, K4G22_26075; acetyl-CoA acyltransferase: K4G22_25055.

Fatty acid biosynthesis, initiation (module M00082, partly present)
Step 1: Acetyl-CoA => Malonyl-CoA. ATP + Acetyl-CoA + HCO3- <=> ADP + Orthophosphate + Malonyl-CoA (R00742, EC 6.4.1.2). Catalysed by acetyl-CoA/propionyl-CoA/long-chain acyl-CoA carboxylase, biotin carboxylase, biotin carboxyl carrier protein: K4G22_09915.
Step 2: Malonyl-CoA => Malonyl-[acyl-carrier protein]. Malonyl-CoA + Acyl-carrier protein <=> CoA + Malonyl-[acyl-carrier protein] (R01626, EC 2.3.1.39). Catalysed by [acyl-carrier-protein] S-malonyltransferase: K4G22_22770, K4G22_29740, K4G22_30480.
Step 3: From the substrate of step 1: Acetyl-CoA => Acetyl-[acyl-carrier protein]. Reaction R01624. No gene is listed for this step.
Step 4: Acetyl-[acyl-carrier protein] + Malonyl-[acyl-carrier protein] => Acetoacetyl-[acp]. Acetyl-[acyl-carrier protein] + Malonyl-[acyl-carrier protein] <=> Acetoacetyl-[acp] + CO2 + Acyl-carrier protein (R04355, EC 2.3.1.179). Catalysed by 3-oxoacyl-[acyl-carrier-protein] synthase II: K4G22_13495, K4G22_13505, K4G22_13530, K4G22_20425, K4G22_22755.
* Alternative to steps 3-4: Acetyl-CoA + Malonyl-[acyl-carrier protein] => Acetoacetyl-[acp]. Acetyl-CoA + Malonyl-[acyl-carrier protein] <=> Acetoacetyl-[acp] + CoA + CO2 (R10707, EC 2.3.1.180). Catalysed by 3-oxoacyl-[acyl-carrier-protein] synthase III: K4G22_01025, K4G22_01060, K4G22_22745, K4G22_22765, K4G22_26955.

Further reactions
* Acetoacetyl-[acp] => (3R)-3-Hydroxybutanoyl-[acyl-carrier protein]. (3R)-3-Hydroxybutanoyl-[acyl-carrier protein] + NADP+ <=> Acetoacetyl-[acp] + NADPH + H+ (R04533, EC 1.1.1.100). Catalysed by 3-oxoacyl-[acyl-carrier protein] reductase: K4G22_00045, fabG (K4G22_00545), K4G22_00575, fabG (K4G22_04010), K4G22_11935, fabG (K4G22_13475), fabG (K4G22_20430), K4G22_26070, K4G22_29560.
* (3R)-3-Hydroxybutanoyl-[acyl-carrier protein] => But-2-enoyl-[acyl-carrier protein]. (3R)-3-Hydroxybutanoyl-[acyl-carrier protein] <=> But-2-enoyl-[acyl-carrier protein] + H2O (R04428, EC 4.2.1.59). Catalysed by 3-hydroxyacyl-[acyl-carrier-protein] dehydratase: K4G22_13480, K4G22_13520.
* Butyryl-[acp] + Malonyl-[acyl-carrier protein] => 3-Oxohexanoyl-[acp]. Butyryl-[acp] + Malonyl-[acyl-carrier protein] <=> 3-Oxohexanoyl-[acp] + CO2 + Acyl-carrier protein (R04952, EC 2.3.1.179). Catalysed by 3-oxoacyl-[acyl-carrier-protein] synthase II: K4G22_13495, K4G22_13505, K4G22_13530, K4G22_20425, K4G22_22755.
* 3-Oxohexanoyl-[acp] => (3R)-3-Hydroxyhexanoyl-[acyl-carrier protein]. (3R)-3-Hydroxyhexanoyl-[acyl-carrier protein] + NADP+ <=> 3-Oxohexanoyl-[acp] + NADPH + H+ (R04953, EC 1.1.1.100). Catalysed by 3-oxoacyl-[acyl-carrier protein] reductase: K4G22_00045, fabG, K4G22_00575, K4G22_11935, K4G22_26070, K4G22_29560.
* (3R)-3-Hydroxyhexanoyl-[acyl-carrier protein] => trans-Hex-2-enoyl-[acp]. (3R)-3-Hydroxyhexanoyl-[acyl-carrier protein] <=> trans-Hex-2-enoyl-[acp] + H2O (R04954, EC 4.2.1.59). Catalysed by 3-hydroxyacyl-[acyl-carrier-protein] dehydratase: K4G22_13480, K4G22_13520.
* Hexanoyl-[acp] + Malonyl-[acyl-carrier protein] => 3-Oxooctanoyl-[acp]. Hexanoyl-[acp] + Malonyl-[acyl-carrier protein] <=> 3-Oxooctanoyl-[acp] + CO2 + Acyl-carrier protein (R04957, EC 2.3.1.179). Catalysed by 3-oxoacyl-[acyl-carrier-protein] synthase II: K4G22_13495, K4G22_13505, K4G22_13530, K4G22_20425, K4G22_22755.
* 3-Oxooctanoyl-[acp] => (3R)-3-Hydroxyoctanoyl-[acyl-carrier protein]. (3R)-3-Hydroxyoctanoyl-[acyl-carrier protein] + NADP+ <=> 3-Oxooctanoyl-[acp] + NADPH + H+ (R04536, EC 1.1.1.100). Catalysed by 3-oxoacyl-[acyl-carrier protein] reductase: K4G22_00045, fabG, K4G22_00575, K4G22_11935, K4G22_26070, K4G22_29560.
* (3R)-3-Hydroxyoctanoyl-[acyl-carrier protein] => trans-Oct-2-enoyl-[acp]. (3R)-3-Hydroxyoctanoyl-[acyl-carrier protein] <=> trans-Oct-2-enoyl-[acp] + H2O (R04537, EC 4.2.1.59). Catalysed by 3-hydroxyacyl-[acyl-carrier-protein] dehydratase: K4G22_13480, K4G22_13520.
* Octanoyl-[acp] + Malonyl-[acyl-carrier protein] => 3-Oxodecanoyl-[acp]. Octanoyl-[acp] + Malonyl-[acyl-carrier protein] <=> 3-Oxodecanoyl-[acp] + CO2 + Acyl-carrier protein (R04960, EC 2.3.1.179). Catalysed by 3-oxoacyl-[acyl-carrier-protein] synthase II: K4G22_13495, K4G22_13505, K4G22_13530, K4G22_20425, K4G22_22755.
* 3-Oxodecanoyl-[acp] => (3R)-3-Hydroxydecanoyl-[acyl-carrier protein]. (3R)-3-Hydroxydecanoyl-[acyl-carrier protein] + NADP+ <=> 3-Oxodecanoyl-[acp] + NADPH (R04534, EC 1.1.1.100). Catalysed by 3-oxoacyl-[acyl-carrier protein] reductase: K4G22_00045, fabG, K4G22_00575, K4G22_11935, K4G22_26070, K4G22_29560.
* (3R)-3-Hydroxydecanoyl-[acyl-carrier protein] => trans-Dec-2-enoyl-[acp]. (3R)-3-Hydroxydecanoyl-[acyl-carrier protein] <=> trans-Dec-2-enoyl-[acp] + H2O (R04535, EC 4.2.1.59). Catalysed by 3-hydroxyacyl-[acyl-carrier-protein] dehydratase: K4G22_13480, K4G22_13520.
* Decanoyl-[acp] + Malonyl-[acyl-carrier protein] => 3-Oxododecanoyl-[acp]. Decanoyl-[acp] + Malonyl-[acyl-carrier protein] <=> 3-Oxododecanoyl-[acp] + CO2 + Acyl-carrier protein (R04963, EC 2.3.1.179). Catalysed by 3-oxoacyl-[acyl-carrier-protein] synthase II: K4G22_13495, K4G22_13505, K4G22_13530, K4G22_20425, K4G22_22755.
* 3-Oxododecanoyl-[acp] => (3R)-3-Hydroxydodecanoyl-[acyl-carrier protein]. (3R)-3-Hydroxydodecanoyl-[acyl-carrier protein] + NADP+ <=> 3-Oxododecanoyl-[acp] + NADPH + H+ (R04964, EC 1.1.1.100). Catalysed by 3-oxoacyl-[acyl-carrier protein] reductase: K4G22_00045, fabG, K4G22_00575, K4G22_11935, K4G22_26070, K4G22_29560.
* (3R)-3-Hydroxydodecanoyl-[acyl-carrier protein] => trans-Dodec-2-enoyl-[acp]. (3R)-3-Hydroxydodecanoyl-[acyl-carrier protein] <=> trans-Dodec-2-enoyl-[acp] + H2O (R04965, EC 4.2.1.59). Catalysed by 3-hydroxyacyl-[acyl-carrier-protein] dehydratase: K4G22_13480, K4G22_13520.
* Dodecanoyl-[acyl-carrier protein] + Malonyl-[acyl-carrier protein] => 3-Oxotetradecanoyl-[acp]. Dodecanoyl-[acyl-carrier protein] + Malonyl-[acyl-carrier protein] <=> 3-Oxotetradecanoyl-[acp] + CO2 + Acyl-carrier protein (R04726, EC 2.3.1.179). Catalysed by 3-oxoacyl-[acyl-carrier-protein] synthase II: K4G22_13495, K4G22_13505, K4G22_13530, K4G22_20425, K4G22_22755.
* 3-Oxotetradecanoyl-[acp] => (3R)-3-Hydroxytetradecanoyl-[acyl-carrier protein]. (3R)-3-Hydroxytetradecanoyl-[acyl-carrier protein] + NADP+ <=> 3-Oxotetradecanoyl-[acp] + NADPH + H+ (R04566, EC 1.1.1.100). Catalysed by 3-oxoacyl-[acyl-carrier protein] reductase: K4G22_00045, fabG, K4G22_00575, K4G22_11935, K4G22_26070, K4G22_29560.
* (3R)-3-Hydroxytetradecanoyl-[acyl-carrier protein] => trans-Tetradec-2-enoyl-[acp]. (3R)-3-Hydroxytetradecanoyl-[acyl-carrier protein] <=> trans-Tetradec-2-enoyl-[acp] + H2O (R04568, EC 4.2.1.59). Catalysed by 3-hydroxyacyl-[acyl-carrier-protein] dehydratase: K4G22_13480, K4G22_13520.
* Tetradecanoyl-[acp] + Malonyl-[acyl-carrier protein] => 3-Oxohexadecanoyl-[acp]. Tetradecanoyl-[acp] + Malonyl-[acyl-carrier protein] <=> 3-Oxohexadecanoyl-[acp] + CO2 + Acyl-carrier protein (R04968, EC 2.3.1.179). Catalysed by 3-oxoacyl-[acyl-carrier-protein] synthase II: K4G22_13495, K4G22_13505, K4G22_13530, K4G22_20425, K4G22_22755.
* 3-Oxohexadecanoyl-[acp] => (3R)-3-Hydroxypalmitoyl-[acyl-carrier protein]. (3R)-3-Hydroxypalmitoyl-[acyl-carrier protein] + NADP+ <=> 3-Oxohexadecanoyl-[acp] + NADPH + H+ (R04543, EC 1.1.1.100). Catalysed by 3-oxoacyl-[acyl-carrier protein] reductase: K4G22_00045, fabG, K4G22_00575, K4G22_11935, K4G22_26070, K4G22_29560.
* (3R)-3-Hydroxypalmitoyl-[acyl-carrier protein] => trans-Hexadec-2-enoyl-[acp]. (3R)-3-Hydroxypalmitoyl-[acyl-carrier protein] <=> trans-Hexadec-2-enoyl-[acp] + H2O (R04544, EC 4.2.1.59). Catalysed by 3-hydroxyacyl-[acyl-carrier-protein] dehydratase: K4G22_13480, K4G22_13520.
* (6Z,9Z,12Z,15Z,18Z,21Z)-Tetracosahexaenoyl-CoA => (2E,6Z,9Z,12Z,15Z,18Z,21Z)-Tetracosaheptaenoyl-CoA. (6Z,9Z,12Z,15Z,18Z,21Z)-Tetracosahexaenoyl-CoA + Oxygen <=> (2E,6Z,9Z,12Z,15Z,18Z,21Z)-Tetracosaheptaenoyl-CoA + Hydrogen peroxide (R07934, EC 1.3.3.6). Catalysed by acyl-CoA oxidase: K4G22_20275.
* (6Z,9Z,12Z,15Z,18Z)-Tetracosapentaenoyl-CoA => (2E,6Z,9Z,12Z,15Z,18Z)-Tetracosahexaenoyl-CoA. (6Z,9Z,12Z,15Z,18Z)-Tetracosapentaenoyl-CoA + Oxygen <=> (2E,6Z,9Z,12Z,15Z,18Z)-Tetracosahexaenoyl-CoA + Hydrogen peroxide (R07950, EC 1.3.3.6). Catalysed by acyl-CoA oxidase: K4G22_20275.
* Hexadecanoic acid => Palmitoyl-CoA. ATP + Hexadecanoic acid + CoA <=> AMP + Palmitoyl-CoA + Diphosphate (R01280, EC 6.2.1.3). Catalysed by long-chain-fatty-acid---CoA ligase: K4G22_02475, K4G22_05425, K4G22_20320, K4G22_20440, K4G22_21895, K4G22_26080.
* Hexadecanoyl-[acp] => 3-Oxostearoyl-[acp]. Hexadecanoyl-[acp] + Malonyl-[acyl-carrier protein] <=> 3-Oxostearoyl-[acp] + Acyl-carrier protein + CO2 (R07762, EC 2.3.1.179). Catalysed by 3-oxoacyl-[acyl-carrier-protein] synthase II: K4G22_13495, K4G22_13505, K4G22_13530, K4G22_20425, K4G22_22755.
* 3-Oxostearoyl-[acp] => (3R)-3-Hydroxyoctadecanoyl-[acyl-carrier protein]. 3-Oxostearoyl-[acp] + NADPH + H+ <=> (3R)-3-Hydroxyoctadecanoyl-[acyl-carrier protein] + NADP+ (R07763, EC 1.1.1.100). Catalysed by 3-oxoacyl-[acyl-carrier protein] reductase: K4G22_00045, fabG, K4G22_00575, K4G22_11935, K4G22_26070, K4G22_29560.
* (3R)-3-Hydroxyoctadecanoyl-[acyl-carrier protein] => (2E)-Octadecenoyl-[acp]. (3R)-3-Hydroxyoctadecanoyl-[acyl-carrier protein] <=> (2E)-Octadecenoyl-[acp] + H2O (R07764, EC 2.3.1.-, 4.2.1.-). Catalysed by 3-hydroxyacyl-[acyl-carrier-protein] dehydratase: K4G22_13480, K4G22_13520.
* Links Octadecanoyl-[acyl-carrier protein] and Oleoyl-[acyl-carrier protein]. Octadecanoyl-[acyl-carrier protein] + 2 Reduced ferredoxin + Oxygen + 2 H+ <=> Oleoyl-[acyl-carrier protein] + 2 Oxidized ferredoxin + 2 H2O (R03370, EC 1.14.19.2). Catalysed by acyl-[acyl-carrier protein] desaturase: K4G22_28505.
* Links Stearoyl-CoA and Oleoyl-CoA. Stearoyl-CoA + 2 Ferrocytochrome b5 + Oxygen + 2 H+ <=> Oleoyl-CoA + 2 Ferricytochrome b5 + 2 H2O (R02222, EC 1.14.19.1). Catalysed by stearoyl-CoA desaturase (Delta-9 desaturase): K4G22_18400.

Modules complete in this genome
* beta-Oxidation, acyl-CoA synthesis (M00086)
* beta-Oxidation (M00087)
